One subsystem of Roseibacterium-elongatum (paromita98/RECONSTRUCTION-OF-GENOME-SCALE-METABOLIC-MODEL), a genome-scale metabolic model of Roseicyclus elongatus: 4 reactions.

1. L-proline:NAD+ 2-oxidoreductase, EC 1.5.1.49, 1.5.1.1
   2 H+ + NADH + 1-Pyrroline-2-carboxylate -> NAD + L-Proline  (cytosol)

2. L-proline:NADP+ 2-oxidoreductase, EC 1.5.1.49, 1.5.1.1
   2 H+ + NADPH + 1-Pyrroline-2-carboxylate -> NADP + L-Proline  (cytosol)

3. L-Pipecolate:NAD+ 2-oxidoreductase, EC 1.5.1.49, 1.5.1.1
   NAD + L-Pipecolate -> 2 H+ + NADH + delta1-Piperideine-2-carboxylate  (cytosol)

4. L-Pipecolate:NADP+ 2-oxidoreductase, EC 1.5.1.49, 1.5.1.1
   NADP + L-Pipecolate -> 2 H+ + NADPH + delta1-Piperideine-2-carboxylate  (cytosol)

Subsystem: N-hydroxy-L-pipecolate biosynthesis